One subsystem of filtered-Reactions.tbl (DriesClose/Validation-PaRMMoSaHN), a genome-scale metabolic model of an organism or community that the file does not name: 10 reactions and 4 genes.

1. S-Adenosyl-L-homocysteine homocysteinylribohydrolase, EC 3.2.2.9
   H2O + S-Adenosyl-homocysteine ⇌ Adenine + S-Ribosylhomocysteine  (cytosol)
   Genes: MAHDIM_10920

2. Methylthioadenosine methylthioribohydrolase, EC 3.2.2.9, 3.2.2.16
   H2O + 5-Methylthioadenosine ⇌ Adenine + 5-Methylthio-D-ribose  (cytosol)
   Genes: MAHDIM_10920

3. 5'-deoxyadenosine nuclosidase, EC 3.2.2.9
   H2O + 5'-Deoxyadenosine ⇌ Adenine + 5'-deoxyribose  (cytosol)
   Genes: MAHDIM_10920

4. 5'-deoxyadenosine nuclosidase, EC 3.2.2.9
   H2O + 5'-Deoxyadenosine ⇌ Adenine + 5-Deoxy-D-ribose  (cytosol)
   Genes: MAHDIM_10920

5. S-(5-deoxy-D-ribos-5-yl)-L-homocysteine homocysteine-lyase, EC 4.4.1.21, 3.13.1.2
   H2O + S-Ribosylhomocysteine ⇌ D-Ribose + Homocysteine  (cytosol)
   Genes: MAHDIM_01955

6. 5-Methyltetrahydropteroyltri-L-glutamate:L-homocysteine S-methyltransferase, EC 2.1.1.14
   Homocysteine + 5-Methyltetrahydropteroyltri-L-glutamate → L-Methionine + Tetrahydropteroyltri-L-glutamate  (cytosol)
   Genes: MAHDIM_07165

7. ATP:L-methionine S-adenosyltransferase, EC 2.5.1.6, 2.4.2.13
   H2O + ATP + L-Methionine → PPi + Phosphate + H+ + S-Adenosyl-L-methionine  (cytosol)
   Genes: MAHDIM_11030

8. 5-methyltetrahydropteroyltri-L-glutamate:L-selenohomocysteine Se-methyltransferase, EC 2.1.1.14
   5-Methyltetrahydropteroyltri-L-glutamate + Selenohomocysteine ⇌ Tetrahydropteroyltri-L-glutamate + Selenomethionine  (cytosol)
   Genes: MAHDIM_07165

9. ATP:L-selenomethione S-adenosyltransferase, EC 2.5.1.6, 2.4.2.13
   H2O + ATP + Selenomethionine → PPi + Phosphate + H+ + Se-Adenosylselenomethionine  (cytosol)
   Genes: MAHDIM_11030

10. S-ribosylhomocysteine lyase, EC 4.4.1.21, 3.13.1.2
   S-Ribosylhomocysteine ⇌ Homocysteine + 4-5-dihydroxy-2-3-pentanedione  (cytosol)
   Genes: MAHDIM_01955

Subsystem: S-adenosyl-L-methionine salvage I